Purine metabolism in Geobacillus sp. GHH01
Subsystem of Path2Models BMID000000142186, a genome-scale metabolic model of Geobacillus sp. GHH01. It holds 83 reactions and 63 genes.
The model assigns no subsystems; reactions are grouped by the KEGG pathway of their KEGG reaction, so a group may be only a fragment of its pathway. Arrows are two-way because the pipeline did not curate directions.

- pyruvate + ATP <-> H(+) + ADP + phosphoenolpyruvate in the intracellular. ATP:pyruvate 2-O-phosphotransferase (EC 2.7.1.40), encoded by GHH_c28200 or GHH_c30930 or GHH_c22980. KEGG R00200.
- H(+) + pyruvate + GTP <-> H(+) + GDP(2-) + phosphoenolpyruvate in the intracellular. GTP:pyruvate 2-O-phosphotransferase (EC 2.7.1.40), encoded by GHH_c28200 or GHH_c30930 or GHH_c22980. KEGG R00430.
- thioredoxin + GDP(2-) <-> thioredoxin disulfide + H2O + dGDP in the intracellular. 2'-Deoxyguanosine 5'-diphosphate:oxidized-thioredoxin 2'-oxidoreductase (EC 1.17.4.1), encoded by GHH_c08570 or GHH_c08580 or GHH_c24960 or GHH_c28480. KEGG R02019.
- dGDP + ADP <-> ATP + dGMP(2-) in the intracellular. ATP:dGMP phosphotransferase (EC 2.7.4.12, 2.7.4.8), encoded by GHH_c10930. KEGG R02090.
- H2O + dGMP(2-) <-> 2'-deoxyguanosine + phosphate in the intracellular. 2'-Deoxyguanosine 5'-monophosphate phosphohydrolase (EC 3.1.3.2, 3.1.3.31, 3.1.3.5, 3.1.3.6, 3.6.1.11), encoded by GHH_c18070. KEGG R01968.
- guanine + 2-deoxy-alpha-D-ribose 1-phosphate(2-) <-> 2'-deoxyguanosine + phosphate in the intracellular. Deoxyguanosine:orthophosphate ribosyltransferase (EC 2.4.2.1, 2.4.2.4), encoded by GHH_c15970 or GHH_c24000. KEGG R01969.
- H(+) + dGMP(2-) + ADP <-> ATP + 2'-deoxyguanosine in the intracellular. ATP:deoxyguanosine 5'-phosphotransferase (EC 2.7.1.113, 2.7.1.74), encoded by GHH_c18070. KEGG R01967.
- H2O + dGTP(3-) <-> H(+) + diphosphate(3-) + dGMP(2-) in the intracellular. 2'-Deoxyguanosine 5'-triphosphate diphosphohydrolase (EC 3.5.4.25, 3.6.1.-, 3.6.1.19, 3.6.1.23, 3.6.1.55, 3.6.1.56), encoded by GHH_c27420. KEGG R01855.
- H2O + L-glutamine zwitterion + 5-phosphoribosyl diphosphate <-> diphosphate(3-) + 5-phosphonato-D-ribosylaminium(1-) + L-glutamate in the intracellular. 5-phosphoribosylamine:diphosphate phospho-alpha-D-ribosyltransferase (glutamate-amidating) (EC 2.4.2.14), encoded by GHH_c03040. KEGG R01072.
- H2O + 5'-xanthylate(2-) + ATP + L-glutamine zwitterion <-> 2 H(+) + diphosphate(3-) + GMP(3-) + AMP + L-glutamate in the intracellular. Xanthosine-5'-phosphate:L-glutamine amido-ligase (AMP-forming) (EC 6.3.4.1, 6.3.5.2), encoded by GHH_c02900. KEGG R01231.
- H2O + ATP + L-glutamine zwitterion + N(2)-formyl-N(1)-(5-phospho-D-ribosyl)glycinamide(2-) <-> H(+) + 2-(Formamido)-N1-(5-prime-phosphoribosyl)acetamidine + ADP + L-glutamate + phosphate in the intracellular. 5'-Phosphoribosylformylglycinamide:L-glutamine amido-ligase (ADP-forming) (EC 6.3.5.3), encoded by GHH_c03010 or GHH_c03020 or GHH_c03030. KEGG R04463.
- H(+) + ATP + 2-(Formamido)-N1-(5-prime-phosphoribosyl)acetamidine <-> H(+) + 5-amino-1-(5-phosphonato-D-ribosyl)imidazol-3-ium + ADP + phosphate in the intracellular. 2-(Formamido)-N1-(5-phosphoribosyl)acetamidine cyclo-ligase (ADP-forming) (EC 6.3.3.1), encoded by GHH_c03050. KEGG R04208.
- 2 H(+) + 5-carboxylatoamino-1-(5-O-phosphonato-D-ribosyl)imidazole(3-) + ADP + phosphate <-> ATP + 5-amino-1-(5-phosphonato-D-ribosyl)imidazol-3-ium + bicarbonate in the intracellular. 5-amino-1-(5-phospho-D-ribosyl)imidazole:carbon-dioxide ligase (ADP-forming) (EC 6.3.4.18), encoded by GHH_c02980. KEGG R07404.
- 2 H(+) + diphosphate(3-) + GMP(3-) + AMP <-> NH4(+) + 5'-xanthylate(2-) + ATP in the intracellular. Xanthosine-5'-phosphate:ammonia ligase (AMP-forming) (EC 6.3.4.1, 6.3.5.2), encoded by GHH_c02900. KEGG R01230.
- 2 H(+) + H2O + allantoate <-> CO(2) + NH4(+) + (S)-2-ureidoglycine in the intracellular. allantoate amidinohydrolase (decarboxylating) (EC 3.5.3.9), encoded by GHH_c21790 or GHH_c33240. KEGG R02423.
- 2 H(+) + urea + H2O <-> CO(2) + 2 NH4(+) in the intracellular. Urea amidohydrolase (EC 3.5.1.5), encoded by GHH_c19940 or GHH_c19950 or GHH_c19960. KEGG R00131.
- H(+) + 5-hydroxy-2-oxo-4-ureido-2,5-dihydro-1H-imidazole-5-carboxylate <-> CO(2) + Allantoin in the intracellular. 2-oxo-4-hydroxy-4-carboxy-5-ureidoimidazoline decarboxylase (EC 4.1.1.-, 4.1.1.n1), encoded by GHH_c21820. KEGG R06604, R06605.
- H2O + Allantoin <-> H(+) + allantoate in the intracellular. Allantoin amidohydrolase (EC 3.5.2.5), encoded by GHH_c21760. KEGG R02424, R02425.
- H(+) + adenine + H2O <-> NH4(+) + hypoxanthine in the intracellular. Adenine aminohydrolase (EC 3.5.4.2), encoded by GHH_c03100 or GHH_c21420. KEGG R01244.
- hypoxanthine + 2-deoxy-alpha-D-ribose 1-phosphate(2-) <-> phosphate + 2'-deoxyinosine in the intracellular. Deoxyinosine:orthophosphate ribosyltransferase (EC 2.4.2.1, 2.4.2.4), encoded by GHH_c15970 or GHH_c24000. KEGG R02748.
- hypoxanthine + 5-phosphoribosyl diphosphate <-> diphosphate(3-) + IMP(2-) in the intracellular. IMP:diphosphate phospho-D-ribosyltransferase (EC 2.4.2.8), encoded by GHH_c00720. KEGG R01132.
- H(+) + IMP(2-) + L-aspartate(1-) + GTP <-> 2 H(+) + GDP(2-) + N(6)-(1,2-dicarboxylatoethyl)-AMP(4-) + phosphate in the intracellular. IMP:L-aspartate ligase (GDP-forming) (EC 6.3.4.4), encoded by GHH_c35650. KEGG R01135.
- AMP + fumarate(2-) <-> N(6)-(1,2-dicarboxylatoethyl)-AMP(4-) in the intracellular. N6-(1,2-dicarboxyethyl)AMP AMP-lyase (fumarate-forming) (EC 4.3.2.2), encoded by GHH_c02990. KEGG R01083.
- H(+) + GMP(3-) + ATP <-> GDP(2-) + ADP in the intracellular. ATP:GMP phosphotransferase (EC 2.7.4.8), encoded by GHH_c10930. KEGG R00332.
- A 3'-phosphopolynucleotide + phosphate <-> GDP(2-) + A 3'-phosphopolynucleotide in the intracellular. polyribonucleotide:phosphate guanylyltransferase (EC 2.7.7.8), encoded by GHH_c11940. KEGG R00439.
- A 3'-phosphopolynucleotide + phosphate <-> A 3'-phosphopolynucleotide + ADP in the intracellular. polyribonucleotide:phosphate adenylyltransferase (EC 2.7.7.8), encoded by GHH_c11940. KEGG R00437.
- ATP + A 3'-phosphopolynucleotide <-> diphosphate(3-) + A 3'-phosphopolynucleotide in the intracellular. ATP:polynucleotide adenylyltransferase (EC 2.7.7.19, 2.7.7.48, 2.7.7.6), encoded by GHH_c01210 or GHH_c01220 or GHH_c01560 or GHH_c10940 or GHH_c34860. KEGG R00435.
- A 3'-phosphopolynucleotide + GTP <-> diphosphate(3-) + A 3'-phosphopolynucleotide in the intracellular. GTP:RNA guanylyltransferase (DNA-directed) (EC 2.7.7.48, 2.7.7.6), encoded by GHH_c01210 or GHH_c01220 or GHH_c01560 or GHH_c10940 or GHH_c34860. KEGG R00441.
- diphosphate(3-) + DNA <-> dATP + DNA in the intracellular. Deoxyadenosine 5'-triphosphate:DNA deoxynucleotidyltransferase (DNA-directed) (EC 2.7.7.7), encoded by GHH_c00020 or GHH_c00210 or GHH_c00340 or GHH_c11830 or GHH_c25880 or GHH_c28110 or GHH_c28250. KEGG R00375.
- ATP + dADP <-> dATP + ADP in the intracellular. ATP:dADP phosphotransferase (EC 2.7.4.6), encoded by GHH_c22980 or GHH_c28200 or GHH_c30930. KEGG R01137.
- pyruvate + dATP <-> H(+) + dADP + phosphoenolpyruvate in the intracellular. dATP:pyruvate 2-O-phosphotransferase (EC 2.7.1.40), encoded by GHH_c28200 or GHH_c30930 or GHH_c22980. KEGG R01138.
- thioredoxin + ADP <-> thioredoxin disulfide + H2O + dADP in the intracellular. 2'-Deoxyadenosine 5'-diphosphate:oxidized-thioredoxin 2'-oxidoreductase (EC 1.17.4.1), encoded by GHH_c08570 or GHH_c08580 or GHH_c24960 or GHH_c28480. KEGG R02017.
- dADP + ADP <-> ATP + dAMP in the intracellular. ATP:dAMP phosphotransferase (EC 2.7.4.11, 2.7.4.3), encoded by GHH_c01500. KEGG R01547.
- H2O + dAMP <-> 2'-deoxyadenosine + phosphate in the intracellular. 2'-Deoxyadenosine 5'-monophosphate phosphohydrolase (EC 3.1.3.5), encoded by GHH_c18070. KEGG R02088.
- adenine + 2-deoxy-alpha-D-ribose 1-phosphate(2-) <-> 2'-deoxyadenosine + phosphate in the intracellular. Deoxyadenosine:orthophosphate ribosyltransferase (EC 2.4.2.1, 2.4.2.4), encoded by GHH_c15970 or GHH_c24000. KEGG R02557.
- H(+) + dAMP + ADP <-> ATP + 2'-deoxyadenosine in the intracellular. ATP:deoxyadenosine 5'-phosphotransferase (EC 2.7.1.74, 2.7.1.76), encoded by GHH_c18070. KEGG R02089.
- pyruvate + dGTP(3-) <-> H(+) + dGDP + phosphoenolpyruvate in the intracellular. dGTP:pyruvate 2-O-phosphotransferase (EC 2.7.1.40), encoded by GHH_c28200 or GHH_c30930 or GHH_c22980. KEGG R01858.
- H(+) + ATP + dGDP <-> dGTP(3-) + ADP in the intracellular. ATP:dGDP phosphotransferase (EC 2.7.4.6), encoded by GHH_c22980 or GHH_c28200 or GHH_c30930. KEGG R01857.
- diphosphate(3-) + DNA <-> dGTP(3-) + DNA in the intracellular. Deoxyguanosine 5'-triphosphate:DNA deoxynucleotidyltransferase (DNA-directed) (EC 2.7.7.7), encoded by GHH_c00020 or GHH_c00210 or GHH_c00340 or GHH_c11830 or GHH_c25880 or GHH_c28110 or GHH_c28250. KEGG R00376.
- adenine + 5-phosphoribosyl diphosphate <-> diphosphate(3-) + AMP in the intracellular. AMP:diphosphate phospho-D-ribosyltransferase (EC 2.4.2.7, 2.4.2.8), encoded by GHH_c26540. KEGG R00190.
- 9H-xanthine + 5-phosphoribosyl diphosphate <-> diphosphate(3-) + 5'-xanthylate(2-) in the intracellular. XMP:pyrophosphate phosphoribosyltransferase (EC 2.4.2.22, 2.4.2.8), encoded by GHH_c00720. KEGG R02142.
- guanine + 5-phosphoribosyl diphosphate <-> diphosphate(3-) + GMP(3-) in the intracellular. GMP:diphosphate 5-phospho-alpha-D-ribosyltransferase (EC 2.4.2.22, 2.4.2.7, 2.4.2.8), encoded by GHH_c00720 or GHH_c26540. KEGG R01229.
- guanosine + phosphate <-> GMP(3-) + H2O in the intracellular. Guanosine 5'-monophosphate phosphohydrolase (EC 3.1.3.1, 3.1.3.2, 3.1.3.25, 3.1.3.31, 3.1.3.5, 3.1.3.6, 3.6.1.11), encoded by GHH_c18070. KEGG R01227.
- H2O + GTP <-> H(+) + diphosphate(3-) + GMP(3-) in the intracellular. GTP diphosphohydrolase (diphosphate-forming) (EC 3.5.4.25, 3.6.1.19, 3.6.1.55, 3.6.1.8, 3.6.1.9), encoded by GHH_c27420. KEGG R00426.
- H(+) + ATP + sulfate <-> diphosphate(3-) + adenosine 5'-phosphosulfate in the intracellular. ATP:sulfate adenylyltransferase (EC 2.7.7.4), encoded by GHH_c04310. KEGG R00529.
- H(+) + 3'-phosphoadenosine-5'-phosphosulfate + ADP <-> adenosine 5'-phosphosulfate + ATP in the intracellular. ATP:adenylylsulfate 3'-phosphotransferase (EC 2.7.1.25), encoded by GHH_c04300. KEGG R00509.
- H2O + ITP(3-) <-> H(+) + diphosphate(3-) + IMP(2-) in the intracellular. Inosine 5'-triphosphate pyrophosphohydrolase (EC 3.6.1.-, 3.6.1.19, 3.6.1.8), encoded by GHH_c27420. KEGG R00720.
- inosine + phosphate <-> IMP(2-) + H2O in the intracellular. Inosine 5'-monophosphate phosphohydrolase (EC 3.1.3.1, 3.1.3.31, 3.1.3.5), encoded by GHH_c18070. KEGG R01126.
- H(+) + NADH(2-) + 5'-xanthylate(2-) <-> IMP(2-) + H2O + NAD(+) in the intracellular. IMP:NAD+ oxidoreductase (EC 1.1.1.205), encoded by GHH_c00140. KEGG R01130.
- IMP(2-) + H2O <-> 5-formamido-1-(5-phospho-D-ribosyl)imidazole-4-carboxamide(2-) in the intracellular. IMP 1,2-hydrolase (decyclizing) (EC 2.1.2.3, 3.5.4.10), encoded by GHH_c03070. KEGG R01127.
- 10-formyltetrahydrofolate(2-) + 5-amino-1-(5-phospho-D-ribosyl)imidazole-4-carboxamide(2-) <-> 5-formamido-1-(5-phospho-D-ribosyl)imidazole-4-carboxamide(2-) + (6S)-5,6,7,8-tetrahydrofolate in the intracellular. 10-Formyltetrahydrofolate:5'-phosphoribosyl-5-amino-4-imidazolecarboxamide formyltransferase (EC 2.1.2.3), encoded by GHH_c03070 or GHH_c03060. KEGG R04560.
- ATP + 5-amino-1-(5-phospho-D-ribosyl)imidazole-4-carboxamide(2-) + formate <-> 5-formamido-1-(5-phospho-D-ribosyl)imidazole-4-carboxamide(2-) + ADP + phosphate in the intracellular. 5-formaminoimidazole-4-carboxamide-1-beta-D-ribofuranosyl 5'-monophosphate synthetase (EC 6.3.4.-), encoded by GHH_c03070. KEGG R06975.
- H(+) + N(2)-formyl-N(1)-(5-phospho-D-ribosyl)glycinamide(2-) + (6S)-5,6,7,8-tetrahydrofolate <-> 10-formyltetrahydrofolate(2-) + N(1)-(5-phospho-D-ribosyl)glycinamide(1-) in the intracellular. 10-Formyltetrahydrofolate:5'-phosphoribosylglycinamide formyltransferase (EC 2.1.2.2), encoded by GHH_c03060 or GHH_c03070. KEGG R04325.
- H(+) + N(1)-(5-phospho-D-ribosyl)glycinamide(1-) + ADP + phosphate <-> glycine + ATP + 5-phosphonato-D-ribosylaminium(1-) in the intracellular. 5-Phospho-D-ribosylamine:glycine ligase (ADP-forming) (EC 6.3.4.13), encoded by GHH_c03080. KEGG R04144.
- hypoxanthine + D-ribose 5-phosphate <-> IMP(2-) + H2O in the intracellular. 5'-Inosinate phosphoribohydrolase (EC 3.2.2.12), encoded by GHH_c00720. KEGG R01128.
- H(+) + NADH(2-) + dioxygen + 7,9-dihydro-1H-purine-2,6,8(3H)-trione <-> 5-hydroxyisouric acid + H2O + NAD(+) in the intracellular. urate,NADH:oxygen oxidoreductase (5-hydroxyisourate forming) (EC 1.14.13.113), encoded by GHH_c21820. KEGG R09514.
- H2O + dioxygen + 7,9-dihydro-1H-purine-2,6,8(3H)-trione <-> 5-hydroxyisouric acid + hydrogen peroxide in the intracellular. Urate:oxygen oxidoreductase (EC 1.7.3.3), encoded by GHH_c21820. KEGG R02106.
- H(+) + 5-hydroxy-2-oxo-4-ureido-2,5-dihydro-1H-imidazole-5-carboxylate <-> 5-hydroxyisouric acid + H2O in the intracellular. 5-hydroxyisourate amidohydrolase (EC 3.5.2.17), encoded by GHH_c21830. KEGG R06601.
- H(+) + diphosphate(3-) + 5'-xanthylate(2-) <-> XTP(3-) + H2O in the intracellular. XTP pyrophosphohydrolase (EC 3.6.1.-, 3.6.1.19), encoded by GHH_c27420. KEGG R02720.
- dITP + H2O <-> H(+) + diphosphate(3-) + dIMP in the intracellular. 2'-Deoxyinosine-5'-triphosphate pyrophosphohydrolase (EC 3.6.1.-, 3.6.1.19), encoded by GHH_c27420. KEGG R03531.
- 5-phosphoribosyl diphosphate + 5-amino-4-imidazolecarboxyamide <-> diphosphate(3-) + 5-amino-1-(5-phospho-D-ribosyl)imidazole-4-carboxamide(2-) in the intracellular. 1-(5'-Phosphoribosyl)-5-amino-4-imidazolecarboxamide:pyrophosphate phosphoribosyltransferase (EC 2.4.2.7), encoded by GHH_c26540. KEGG R04378.
- (2S)-2-[5-amino-1-(5-O-phosphonato-beta-D-ribosyl)imidazole-4-carboxamido]succinate <-> 5-amino-1-(5-phospho-D-ribosyl)imidazole-4-carboxamide(2-) + fumarate(2-) in the intracellular. 1-(5'-Phosphoribosyl)-5-amino-4-(N-succinocarboxamide)-imidazole AMP-lyase (EC 4.3.2.2), encoded by GHH_c02990. KEGG R04559.
- H2O + 5'-xanthylate(2-) <-> xanthosine + phosphate in the intracellular. Xanthosine 5'-phosphate phosphohydrolase (EC 3.1.3.5), encoded by GHH_c18070. KEGG R02719.
- 9H-xanthine + alpha-D-ribose 1-phosphate(2-) <-> xanthosine + phosphate in the intracellular. Xanthosine:orthophosphate ribosyltransferase (EC 2.4.2.-, 2.4.2.1), encoded by GHH_c15970 or GHH_c24000. KEGG R02297.
- H(+) + GTP + ADP <-> ATP + GDP(2-) in the intracellular. ATP:GDP phosphotransferase (EC 2.7.4.6, 2.7.4.8), encoded by GHH_c22980 or GHH_c28200 or GHH_c30930. KEGG R00330.
- hypoxanthine + alpha-D-ribose 1-phosphate(2-) <-> inosine + phosphate in the intracellular. inosine:phosphate alpha-D-ribosyltransferase (EC 2.4.2.1, 2.4.2.15, 2.4.2.44), encoded by GHH_c15970 or GHH_c24000. KEGG R01863.
- H(+) + AMP + 5-phosphoribosyl diphosphate <-> ATP + D-ribose 5-phosphate in the intracellular. ATP:D-ribose-5-phosphate diphosphotransferase (EC 2.7.6.1), encoded by GHH_c00530. KEGG R01049.
- alpha-D-ribose 1-phosphate(2-) <-> D-ribose 5-phosphate in the intracellular. D-Ribose 1,5-phosphomutase (EC 5.4.2.2, 5.4.2.7), encoded by GHH_c24010 or GHH_c03840 or GHH_c05500. KEGG R01057.
- H2O + ADP-D-ribose <-> 2 H(+) + AMP + D-ribose 5-phosphate in the intracellular. ADP-ribose ribophosphohydrolase (EC 3.6.1.-, 3.6.1.13, 3.6.1.21, 3.6.1.53), encoded by GHH_c24070. KEGG R01054.
- H(+) + (2S)-2-[5-amino-1-(5-O-phosphonato-beta-D-ribosyl)imidazole-4-carboxamido]succinate + ADP + phosphate <-> ATP + L-aspartate(1-) + 5-amino-1-(5-phosphonato-D-ribosyl)imidazole-4-carboxylate in the intracellular. 1-(5-Phosphoribosyl)-5-amino-4-carboxyimidazole:L-aspartate ligase (ADP-forming) (EC 6.3.2.6), encoded by GHH_c03000. KEGG R04591.
- 5-amino-1-(5-phosphonato-D-ribosyl)imidazole-4-carboxylate <-> 5-carboxylatoamino-1-(5-O-phosphonato-D-ribosyl)imidazole(3-) in the intracellular. 5-carboxyamino-1-(5-phospho-D-ribosyl)imidazole carboxymutase (EC 5.4.99.18), encoded by GHH_c02970. KEGG R07405.
- ATP + ADP <-> ATP + ADP in the intracellular. ATP:ADP phosphatransferase (EC 2.4.2.12, 2.7.4.6, 3.6.4.10), encoded by GHH_c22980 or GHH_c28200 or GHH_c30930. KEGG R00124.
- AMP + ATP <-> 2 ADP in the intracellular. ATP:AMP phosphotransferase (EC 2.7.4.3), encoded by GHH_c01500. KEGG R00127.
- H(+) + ATP + IDP <-> ITP(3-) + ADP in the intracellular. ATP:IDP phosphotransferase (EC 2.7.4.6), encoded by GHH_c22980. KEGG R00722.
- H(+) + AMP + guanosine 3'-diphosphate 5'-triphosphate <-> ATP + GTP in the intracellular. ATP:GTP 3'-diphosphotransferase (EC 2.7.6.5), encoded by GHH_c07730 or GHH_c26530. KEGG R00429.
- H2O + 2',3'-cyclic GMP <-> H(+) + 3'-GMP in the intracellular. 2',3'-Cyclic GMP 3'-nucleotidohydrolase (EC 3.1.4.16), encoded by GHH_c32580. KEGG R05135.
- H2O + 2',3'-cyclic AMP <-> H(+) + 3'-AMP in the intracellular. 2',3'-Cyclic AMP 3'-nucleotidohydrolase (EC 3.1.4.16), encoded by GHH_c32580. KEGG R03537.
- dIDP + ATP <-> dITP + ADP in the intracellular. ATP:dIDP phosphotransferase (EC 2.7.4.6), encoded by GHH_c22980. KEGG R03530.
- H(+) + AMP + ADP <-> adenosine + ATP in the intracellular. ATP:adenosine 5'-phosphotransferase (EC 2.7.1.20, 2.7.1.74), encoded by GHH_c18070. KEGG R00185.
- adenosine + phosphate <-> AMP + H2O in the intracellular. Adenosine 5'-monophosphate phosphohydrolase (EC 3.1.3.1, 3.1.3.2, 3.1.3.31, 3.1.3.5, 3.1.3.6, 3.6.1.11, 3.6.1.5, 3.6.1.9), encoded by GHH_c18070. KEGG R00183.
- adenosine + phosphate <-> adenine + alpha-D-ribose 1-phosphate(2-) in the intracellular. Adenosine:phosphate alpha-D-ribosyltransferase (EC 2.4.2.1, 2.4.2.28), encoded by GHH_c15970 or GHH_c24000. KEGG R01561.
- H2O + adenosine <-> adenine + beta-D-ribose in the intracellular. Adenosine ribohydrolase (EC 3.2.2.1, 3.2.2.7, 3.2.2.8), encoded by GHH_c15970 or GHH_c24000. KEGG R01245.
- guanine + alpha-D-ribose 1-phosphate(2-) <-> guanosine + phosphate in the intracellular. guanosine:phosphate alpha-D-ribosyltransferase (EC 2.4.2.1, 2.4.2.15), encoded by GHH_c15970 or GHH_c24000. KEGG R02147.